tmpcompute (MatheusAmorim7/archivesforfastcore): Cholesterol metabolism
Organism: an organism or community that the file does not name
4 reactions.
The model file names no subsystems; reactions are grouped by the subsystem or pathway that their identifiers have in BiGG, VMH, KEGG or MetaCyc, so a group may be only a fragment of its pathway.

1. Farnesyl-Diphosphate:Farnesyl-Diphosphate Farnesyltransferase
   2 Farnesyl-PP(r) ⇌ PPi(r) + Presqualene-PP(r)  (golErMi)

2. Presqualene Diphosphate:Farnesyl-Diphosphate Farnesyltransferase
   Presqualene-PP(r) + NADPH(r) ⇌ PPi(r) + Squalene(r) + NADP+(r)  (golErMi)

3. Acetoacetate:CoA ligase (AMP-forming) Butanoate metabolism EC:6.2.1.16
   ATP(m) + CoA(m) + Acetoacetate(m) → AMP(m) + PPi(m) + Acetoacetyl-CoA(m)  (mito)

4. r0488
   (R)-Mevalonate(c) + CoA(c) + 2 NADP+(c) ⇌ HMG-CoA(c) + 2 NADPH(c)  (cyto)